# Benzoate degradation - Helicobacter pylori Gambia94/24
KEGG pathway heg00362
Organism: Helicobacter pylori Gambia94/24 (Prokaryotes > Bacteria > Campylobacterota > Helicobacter)
The steps and any description are KEGG's general ones. This genome's genes are matched to them by orthology.
Class: Metabolism > Xenobiotics biodegradation and metabolism

[Reactions]
  2-Hydroxymuconate <=> gamma-Oxalocrotonate (R03966, EC 5.3.2.6). Catalysed by 4-oxalocrotonate tautomerase: HPGAM_04770.
  Acetoacetyl-CoA => Acetyl-CoA. 2 Acetyl-CoA <=> CoA + Acetoacetyl-CoA (R00238, EC 2.3.1.9). Catalysed by acetyl-CoA C-acetyltransferase: HPGAM_03600.
